One subsystem of EMBL GEMs Sphingomonas paucimobilis NBRC 13935, a genome-scale metabolic model of Sphingomonas paucimobilis NBRC 13935: 12 reactions and 11 genes.
The model file names no subsystems; reactions are grouped by the subsystem or pathway that their identifiers have in BiGG, VMH, KEGG or MetaCyc, so a group may be only a fragment of its pathway.

- Coenzyme A + S Succinyldihydrolipoamide => Succinyl-CoA + Dihydrolipoamide in the cytosol. Oxoglutarate dehydrogenase (dihydrolipoamide S-succinyltransferase) (EC 2.3.1.61), encoded by odhB.
- ATP + Coenzyme A + Succinate <=> ADP + Phosphate + Succinyl-CoA in the cytosol. Succinyl-CoA synthetase (ADP-forming) (EC 6.2.1.5), encoded by sucC and sucD.
- Fumarate + H2O <=> L-Malate in the cytosol. Fumarase (EC 4.2.1.2), encoded by I6G65_RS07205 or fumC.
- L-Malate + Nicotinamide adenine dinucleotide <=> H+ + Nicotinamide adenine dinucleotide - reduced + Oxaloacetate in the cytosol. Malate dehydrogenase (EC 1.1.1.37), encoded by mdh.
- Acetyl-CoA + H2O + Oxaloacetate => Citrate + Coenzyme A + H+ in the cytosol. Citrate synthase (EC 2.3.3.3), encoded by I6G65_RS02910.
- Citrate <=> Isocitrate in the cytosol. Aconitase (EC 4.2.1.3), encoded by acnA.
- Cis-Aconitate + H2O <=> Isocitrate in the cytosol. Aconitase (half-reaction B, Isocitrate hydro-lyase) (EC 4.2.1.3), encoded by acnA.
- Isocitrate + Nicotinamide adenine dinucleotide phosphate <=> 2-Oxoglutarate + CO2 + Nicotinamide adenine dinucleotide phosphate - reduced in the cytosol. Isocitrate dehydrogenase (NADP) (EC 1.1.1.42), encoded by I6G65_RS02420.
- Citrate <=> Cis-Aconitate + H2O in the cytosol. Aconitase (half-reaction A, Citrate hydro-lyase) (EC 4.2.1.3), encoded by acnA.
- Citrate => Acetate + Oxaloacetate in the cytosol. Citrate lyase (EC 4.1.3.6), encoded by I6G65_RS08015.
- L-Malate + Ubiquinone-8 => Oxaloacetate + Ubiquinol-8 in the cytosol. Malate dehydrogenase (ubiquinone 8 as acceptor), encoded by WP_037569278.1.
- L-Malate + Menaquinone 8 => Menaquinol 8 + Oxaloacetate in the cytosol. Malate dehydrogenase (menaquinone 8 as acceptor), encoded by WP_037569278.1.

Genes: acnA, odhB, I6G65_RS08015, I6G65_RS02910, I6G65_RS07205, fumC, I6G65_RS02420, mdh, WP_037569278.1, sucC, sucD

Subsystem: Citric Acid Cycle